# Cardiolipin Biosynthesis CL(16:0/i-16:0/a-21:0/i-24:0) (SMP0282965)

Organism: Mus musculus
Category: Metabolite Pathway / Metabolic

## Reactions among these elements
1. Dihydroxyacetone phosphate + NADH => Glycerol 3-phosphate + NAD; catalyst: Glycerol-3-phosphate dehydrogenase [NAD(+)], cytoplasmic (Gpd1)

## Proteins
Glycerol-3-phosphate dehydrogenase [NAD(+)], cytoplasmic (Gpd1, P13707); Glycerol-3-phosphate dehydrogenase [NAD(+)], cytoplasmic (Gpd1, Q5DTS5); 1-Acyl-sn-glycerol-3-phosphate acyltransferase epsilon (Agpat5, Q9D1E8); 1-acyl-sn-glycerol-3-phosphate acyltransferase epsilon (Agpat5, Q8CGN6); Phosphatidate cytidylyltransferase 2 (Cds2, Q99L43); Phosphatidate cytidylyltransferase 2 (Cds2, Q6NSU1); CDP-diacylglycerol--glycerol-3-phosphate 3-phosphatidyltransferase, mitochondrial (Pgs1, Q8BHF7); CDP-diacylglycerol--glycerol-3-phosphate 3-phosphatidyltransferase, mitochondrial (Pgs1, Q8R4R7); Phosphatidylglycerophosphatase and protein-tyrosine phosphatase 1 (Ptpmt1, Q66GT5); Phosphatidylglycerophosphatase and protein-tyrosine phosphatase 1 (Ptpmt1, Q9D622); Glycerol-3-phosphate acyltransferase; Cardiolipin synthase

## Genes in the diagram
Gpam, Crls1

## Metabolites
CDP-DG(a-21:0/i-24:0); Coenzyme A; Cytidine monophosphate; Cytidine triphosphate; Dihydroxyacetone phosphate; Glycerol 3-phosphate; Hydrogen Ion; Isohexadecanoyl-CoA; LysoPA(16:0/0:0); NAD; NADH; PG(16:0/16:0); Phosphate; Pyrophosphate; Water

## Summary
Cardiolipin (CL) is an important component of the inner mitochondrial membrane where it constitutes about 20% of the total lipid composition. It is essential for the optimal function of numerous enzymes that are involved in mitochondrial energy metabolism (Wikipedia). Cardiolipin biosynthesis occurs mainly in the mitochondria, but there also exists an alternative synthesis route for CDP-diacylglycerol that takes place in the endoplasmic reticulum. This second route may supplement this pathway. All membrane-localized enzymes are coloured dark green in the image. First, dihydroxyacetone phosphate (or glycerone phosphate) from glycolysis is used by the cytosolic enzyme glycerol-3-phosphate dehydrogenase [NAD(+)] to synthesize sn-glycerol 3-phosphate. Second, the mitochondrial outer membrane enzyme glycerol-3-phosphate acyltransferase esterifies an acyl-group to the sn-1 position of sn-glycerol 3-phosphate to form 1-acyl-sn-glycerol 3-phosphate (lysophosphatidic acid or LPA). Third, the enzyme 1-acyl-sn-glycerol-3-phosphate acyltransferase converts LPA into phosphatidic acid (PA or 1,2-diacyl-sn-glycerol 3-phosphate) by esterifying an acyl-group to the sn-2 position of the glycerol backbone. PA is then transferred to the inner mitochondrial membrane to continue cardiolipin synthesis. Fourth, magnesium-dependent phosphatidate cytidylyltransferase catalyzes the conversion of PA into CDP-diacylglycerol. Fifth, CDP-diacylglycerol--glycerol-3-phosphate 3-phosphatidyltransferase synthesizes phosphatidylglycerophosphate (PGP). Sixth, phosphatidylglycerophosphatase and protein-tyrosine phosphatase dephosphorylates PGP to form phosphatidylglycerol (PG). Last, cardiolipin synthase catalyzes the synthesis of cardiolipin by transferring a phosphatidyl group from a second CDP-diacylglycerol to PG. It requires a divalent metal cation cofactor.

## References
PMID 3027100, PMID 3755721, PMID 3015943, PMID 1721057, PMID 16682971, PMID 16141072